Lysine Biosynthesis in Helicobacter pylori
Subsystem of all_models_refined (auz107/DS_Lab), a genome-scale metabolic model of Helicobacter pylori. It holds 6 reactions and 6 genes.

- L-Aspartate 4-semialdehyde + Pyruvate → 2,3-Dihydrodipicolinate + 2 H2O + H+ in the cytosol. dihydrodipicolinate synthase, encoded by HP1013.
- 2,3-Dihydrodipicolinate + H+ + Nicotinamide adenine dinucleotide phosphate - reduced → Nicotinamide adenine dinucleotide phosphate + 2,3,4,5-Tetrahydrodipicolinate in the cytosol. dihydrodipicolinate reductase (NADPH) (EC 1.3.1.26), encoded by HP0510.
- H2O + N-Succinyl-LL-2,6-diaminoheptanedioate → LL-2,6-Diaminoheptanedioate + Succinate in the cytosol. succinyl-diaminopimelate desuccinylase (EC 3.5.1.18), encoded by HP0212.
- LL-2,6-Diaminoheptanedioate ⇌ meso-2,6-Diaminoheptanedioate in the cytosol. diaminopimelate epimerase (EC 5.1.1.7), encoded by HP0566.
- meso-2,6-Diaminoheptanedioate + H+ → CO2 + L-Lysine in the cytosol. diaminopimelate decarboxylase (EC 4.1.1.20), encoded by HP0290.
- 2-Oxoglutarate + N-Succinyl-LL-2,6-diaminoheptanedioate ⇌ L-Glutamate + N-Succinyl-2-L-amino-6-oxoheptanedioate in the cytosol. succinyldiaminopimelate transaminase (EC 2.6.1.17), encoded by HP0624.